One subsystem of blankName (saracardoso/Metabolic_Models), a genome-scale metabolic model of Homo sapiens: 40 reactions and 39 genes.

- H2O + SAH → adenosine + homocysteine in the cytosol. MAR03877 (EC 3.3.1.1), encoded by AHCY or AHCYL2 or AHCYL1. PMID 8093102.
- homocysteine + serine → H2O + L-cystathionine in the cytosol. MAR03879 (EC 4.2.1.22), encoded by CBS. PMID 681363.
- H2O + L-cystathionine → 2-oxobutyrate + cysteine + H+ + NH3 in the cytosol. MAR03881 (EC 4.4.1.1), encoded by CTH. PMID 10212249, 629532.
- AKG + cysteine ⇌ glutamate + mercaptopyruvate in the cytosol. MAR03912 (EC 2.6.1.1, 2.6.1.3), encoded by GOT1 or GOT2. PMID 7426616, 7719646.
- 4-methylthio-2-oxobutanoic acid + glutamate → AKG + methionine in the cytosol. MAR05391 (EC 2.6.1.5), encoded by TAT. Closed in the default model.
- 3-sulfopyruvate + glutamate ⇌ AKG + L-cysteate in the cytosol. MAR08066 (EC 2.6.1.1, 2.6.1.3), encoded by GOT1 or GOT2.
- ATP + H2O + methionine → Pi + PPi + SAM in the cytosol. MAR03875 (EC 2.5.1.6), encoded by MAT2B or MAT1A or MAT2A. PMID 7213623.
- H2O + methionine + O2 → 4-methylthio-2-oxobutanoic acid + H+ + H2O2 + NH3 in the cytosol. MAR05390 (EC 1.4.3.2), encoded by IL4I1. Closed in the default model.
- methionine + pyruvate → alanine + 4-Methyl-Thio-Oxo-Butyrate in the cytosol. Methionine Transaminase (EC 3.1.1.3), no gene assigned. PMID 1770796, 3689352, 7848263, 619045. Closed in the default model.
- H+ + 4-Methyl-Thio-Oxo-Butyrate → CO2 + 3-Methyl-Thio-Propionate in the cytosol. Methionine Decarboxylase (EC 3.1.1.3), no gene assigned. PMID 100496, 619045. Closed in the default model.
- H+ + mercaptopyruvate + sulfite → H2S2O3 + pyruvate in the cytosol. MAR03928 (EC 2.8.1.2), encoded by MPST or TST. PMID 1953758, 851908. Closed in the default model.
- cysteine + H2O ⇌ H+ + H2S + NH4+ + pyruvate in the cytosol. L-Cysteine L-Homocysteine-Lyase (Deaminating) (EC 4.4.1.1), encoded by CTH. PMID 10212249, 629532.
- H+ + H2S + serine → cysteine + H2O in the cytosol. MAR04323 (EC 4.2.1.22), encoded by CBS. PMID 681363. Closed in the default model.
- cystine + H+ + NADH ⇌ 2 cysteine + NAD+ in the cytosol. MAR03996 (EC 1.8.1.6), no gene assigned.
- cysteine + H2O → 2 H+ + H2S + NH3 + pyruvate in the cytosol. MAR04302 (EC 4.4.1.1, 4.4.1.8), encoded by CTH. PMID 10212249, 629532.
- 3-mercaptolactate + cysteine + NAD+ → 3-mercaptolactate-cysteine-disulfide + H+ + NADH in the cytosol. MAR08685, no gene assigned. Closed in the default model.
- cysteine + H+ + sulfite → S-Sulfo-L-Cysteine in the cytosol. Formation of Sulfocysteine, no gene assigned. PMID 2621485. Closed in the default model.
- mercaptopyruvate + sulfite → pyruvate + thiosulfate in the cytosol. MAR06515 (EC 2.8.1.2), encoded by MPST or TST.
- hydrogen-cyanide + mercaptopyruvate → H+ + pyruvate + thiocyanate in the cytosol. MAR06518 (EC 2.8.1.2), encoded by MPST or TST.
- 5-methyl-THF + homocysteine → H+ + methionine + THF in the cytosol. MAR03917 (EC 2.1.1.13), encoded by MTR. PMID 7961628, 9013615.
- H2O + homocysteine-thiolactone ⇌ H+ + homocysteine in the cytosol. MAR03920 (EC 3.1.1.2), encoded by PON1 or PON3 or PON2. PMID 12234471, 11226414.
- 2 GSH + L-Homocystine ⇌ GSSG + 2 homocysteine in the cytosol. Formation of Homocystine, no gene assigned. PMID 6808450, 24302617.
- H2O + N-acetylmethionine → acetate + methionine in the cytosol. MAR03919 (EC 3.5.1.14), encoded by ABHD14A-ACY1 or ACY1. PMID 9518469. Closed in the default model.
- cystine + H+ + NADPH → 2 cysteine + NADP+ in the cytosol. MAR03995 (EC 1.8.1.9), encoded by ATG9B or TXNRD2 or TXNRD3 or TXNRD1. PMID 18042542. Closed in the default model.
- PAPS + thioredoxin → 2 H+ + oxidized thioredoxin + PAP + sulfite in the cytosol. MAR05381, encoded by SULT1A3.
- methylthioribose-1p → S-methyl-5-thio-D-ribulose-1-phosphate in the cytosol. MAR05385 (EC 5.3.1.23), encoded by MRI1.
- S-methyl-5-thio-D-ribulose-1-phosphate → 2,3-diketo-5-methylthiopentyl-1-phosphate + H2O in the cytosol. MAR05386 (EC 4.2.1.109), encoded by APIP.
- 2,3-diketo-5-methylthiopentyl-1-phosphate + H2O → 1,2-dihydroxy-5-(methylthio)pent-1-en-3-one + Pi in the cytosol. Acireductone Synthase (EC 3.1.3.77), encoded by ENOPH1. PMID 21749716.
- 1,2-dihydroxy-5-(methylthio)pent-1-en-3-one + O2 → 4-methylthio-2-oxobutanoic acid + formate + 2 H+ in the cytosol. Acireductone Dixoygenase 1 (EC 1.13.11.54), encoded by ADI1. PMID 21749716.
- CoA + H+ + N-acetylmethionine → acetyl-CoA + methionine in the mitochondria. MAR05418 (EC 2.3.1.1), encoded by NAGS. PMID 12594532, 12459178. Closed in the default model.
- CoA + H+ + N-acetyl-L-cysteine ⇌ acetyl-CoA + cysteine in the mitochondria. MAR05419 (EC 2.3.1.1), encoded by NAGS. PMID 8898873, 7126172.
- 3-mercaptolactate + NAD+ → H+ + mercaptopyruvate + NADH in the cytosol. MAR06519 (EC 1.1.1.27), encoded by LDHB or UEVLD or LDHC or LDHAL6A or LDHAL6B. Closed in the default model.
- hydrogen-cyanide + thiosulfate → H+ + sulfite + thiocyanate in the mitochondria. MAR06520 (EC 2.8.1.1), encoded by MPST or TST. PMID 1953758, 9070219. Closed in the default model.
- H2O + O2 + sulfite → H2O2 + sulfate in the mitochondria. MAR04189 (EC 1.8.3.1), encoded by SUOX. PMID 12763039, 16475804, 17459792. Closed in the default model.
- dehydroalanine + NADPH + PAPS → L-cysteate + NADP+ + PAP in the cytosol. MAR08062, encoded by SULT1A3. Closed in the default model.
- (S)-3-sulfolactate + NAD+ ⇌ 3-sulfopyruvate + H+ + NADH in the cytosol. MAR08068 (EC 1.1.1.37), encoded by MDH1 or MDH1B.
- (S)-3-sulfolactate + NAD+ ⇌ 3-sulfopyruvate + H+ + NADH in the mitochondria. MAR08069 (EC 1.1.1.37), encoded by MDH2.
- 3-sulfopyruvate + glutamate ⇌ AKG + L-cysteate in the mitochondria. MAR08067 (EC 2.6.1.1, 2.6.1.3), encoded by GOT2.
- cystine + 2 GSH → 2 cysteine + GSSG in the cytosol. MAR08682, no gene assigned. Closed in the default model.
- O2 + 2 hypotaurine → 2 taurine in the extracellular. Hypotaurine Oxidase, Extracellular, no gene assigned. Closed in the default model.

Genes: MAT2B, MAT1A, MAT2A, AHCY, AHCYL2, AHCYL1, CBS, CTH, GOT1, GOT2, MTR, ABHD14A-ACY1, ACY1, PON1, PON3, PON2, MPST, TST, ATG9B, TXNRD2, TXNRD3, TXNRD1, SUOX, SULT1A3, MRI1, APIP, ENOPH1, ADI1, IL4I1, TAT, NAGS, LDHB, UEVLD, LDHC, LDHAL6A, LDHAL6B, MDH1, MDH1B, MDH2

Subsystem: Cysteine and methionine metabolism